One subsystem of SRR9220127.asm1 (Gibbons-Lab/2021_microbiome_course_data), a genome-scale metabolic model of an organism or community that the file does not name: 19 reactions and 12 genes.
The model file names no subsystems; reactions are grouped by the subsystem or pathway that their identifiers have in BiGG, VMH, KEGG or MetaCyc, so a group may be only a fragment of its pathway.

- Ampicillin [cytosol] + H+ [periplasm] => Ampicillin [extracellular space] + H+ [cytosol]. Ampicilin  transport out via proton antiport TtgABC system  cytoplasmexternal, encoded by (k141_445_49 and k141_774_38 and k141_774_39) or (k141_729_221 and k141_729_222 and k141_729_223).
- Ampicillin [periplasm] + H+ [periplasm] => Ampicillin [extracellular space] + H+ [cytosol]. Ampicilin  transport out via proton antiport TtgABC system  periplasmexternal, encoded by (k141_445_49 and k141_774_38 and k141_774_39) or (k141_729_221 and k141_729_222 and k141_729_223).
- Chloramphenicol [cytosol] + H+ [periplasm] => Chloramphenicol [extracellular space] + H+ [cytosol]. Chloramphenicol extrusion, encoded by (k141_445_49 and k141_774_38 and k141_774_39) or (k141_729_221 and k141_729_222 and k141_729_223).
- ATP [cytosol] + Chloramphenicol [cytosol] + H2O [cytosol] => ADP [cytosol] + Chloramphenicol [extracellular space] + H+ [cytosol] + Phosphate [cytosol]. Chloramphenicol extrusion via ABC system, encoded by k141_765_4.
- Formaldehyde [cytosol] + H+ [periplasm] => Formaldehyde [extracellular space] + H+ [cytosol]. Formaldehyde extrusion pump, encoded by k141_506_7 and k141_689_6 and k141_882_2.
- Formaldehyde [cytosol] + H+ [periplasm] => Formaldehyde [periplasm] + H+ [cytosol]. Formaldehyde extrusion  pp, encoded by k141_472_29.
- H+ [periplasm] + Indole 3 acetate [cytosol] => H+ [cytosol] + Indole 3 acetate [periplasm]. Indole 3 acetic acid export  periplasm, no gene assigned.
- H+ [periplasm] + Indole [cytosol] => H+ [cytosol] + Indole [extracellular space]. Indole transport out via proton antiport  cytosolexternal, encoded by (k141_445_49 and k141_774_38 and k141_774_39) or (k141_729_221 and k141_729_222 and k141_729_223).
- H+ [periplasm] + Indole [periplasm] => H+ [cytosol] + Indole [extracellular space]. Indole transport out via proton antiport  periplasmexternal, encoded by (k141_445_49 and k141_774_38 and k141_774_39) or (k141_729_221 and k141_729_222 and k141_729_223).
- H+ [periplasm] + M-Xylene [cytosol] => H+ [cytosol] + M-Xylene [extracellular space]. M xylene  transport out via proton antiport  cytosolexternal, encoded by (k141_445_49 and k141_774_38 and k141_774_39) or (k141_729_221 and k141_729_222 and k141_729_223).
- H+ [periplasm] + M-Xylene [periplasm] => H+ [cytosol] + M-Xylene [extracellular space]. M xylene transport out via proton antiport  periplasmexternal, encoded by (k141_445_49 and k141_774_38 and k141_774_39) or (k141_729_221 and k141_729_222 and k141_729_223).
- ATP [cytosol] + H2O [cytosol] + Phenylethyl alcohol [cytosol] => ADP [cytosol] + H+ [cytosol] + Phenylethyl alcohol [extracellular space] + Phosphate [cytosol]. Phenylethanol extrusiont via ABC system, encoded by k141_765_4.
- H+ [periplasm] + P-methyltoluene [cytosol] => H+ [cytosol] + P-methyltoluene [extracellular space]. P xylene  transport out via proton antiport  cytosolexternal, encoded by (k141_445_49 and k141_774_38 and k141_774_39) or (k141_729_221 and k141_729_222 and k141_729_223).
- H+ [periplasm] + P-methyltoluene [periplasm] => H+ [cytosol] + P-methyltoluene [extracellular space]. P xylene transport out via proton antiport  periplasmexternal, encoded by (k141_445_49 and k141_774_38 and k141_774_39) or (k141_729_221 and k141_729_222 and k141_729_223).
- H+ [periplasm] + Toluene [cytosol] => H+ [cytosol] + Toluene [extracellular space]. Toluene  transport out via proton antiport  cytosolexternal, encoded by (k141_445_49 and k141_774_38 and k141_774_39) or (k141_729_221 and k141_729_222 and k141_729_223).
- H+ [periplasm] + Toluene [cytosol] => H+ [cytosol] + Toluene [periplasm]. Toluene  transport out via proton antiport  cytosolperiplasm, encoded by k141_445_48.
- H+ [periplasm] + Toluene [periplasm] => H+ [cytosol] + Toluene [extracellular space]. Toluene transport out via proton antiport  periplasmexternal, encoded by (k141_445_49 and k141_774_38 and k141_774_39) or (k141_729_221 and k141_729_222 and k141_729_223).
- H+ [periplasm] + Tetracycline [cytosol] => H+ [cytosol] + Tetracycline [extracellular space]. Tetracycline transport via TtgABC  system, encoded by (k141_445_49 and k141_774_38 and k141_774_39) or (k141_729_221 and k141_729_222 and k141_729_223).
- H+ [periplasm] + Tetracycline [cytosol] => H+ [cytosol] + Tetracycline [periplasm]. Tetracycline Efflux  MSF, encoded by k141_445_48.

Subsystem: Transport, solvent extrusion